# Cardiolipin Biosynthesis CL(14:0/15:1(9Z)/15:1(11Z)/16:1(11Z)) (SMP0008011, PW008869)

Organism: Saccharomyces cerevisiae
Category: Metabolite Pathway / Metabolic

## Summary
The biosynthesis of cardiolipin (CL) begins in the endoplasmic reticulum. Glycerone phosphate interacts with an NADPH resulting in the release of NADP and glycerol 3-phosphate. Glycerol 3-phosphate reacts with glycerol-3-phosphate O-acyltransferase resulting in the release of 1-acyl-sn-glycerol 3-phosphate (lysophosphatidic acid or LysoPA). The resulting compound reacts with an acyl-CoA via lysophosphatidate acyltransferase, resulting in the release of a phosphatidic acid (PA or 1,2-diacyl-sn-glycerol 3-phosphate). Phosphatidic acid is transported to the mitochondrial outer membrane. Once in, it gets transported into the mitochondrial inner membrane. The phosphatidic acid reacts with cytidine triphosphate through a phosphatidate cytidyltransferase resulting in the release of a CDP-diacylglycerol (CDP-DG). The resulting compound reacts with a glycerol 3-phosphate through a CDP-diacylglycerol-glycerol-3-phosphate 3-phosphatidyltransferase resulting in the release of cytidine monophosphate and phosphatidylglycerophosphate (PGP). PGP reacts with phosphatidylglycerophosphatase GEP4 resulting in the release of phosphatidylglycerol (PG). PG reacts with a CDP-DG through a cardiolipin synthase resulting in the release of CL and cytidine monophosphate. Cardiolipin remodelling begins with the removal of an acyl chain to form 1-monolysocardiolipin (1-MLCL) via the lipase Cld1p. This is followed by the enzyme Taz1p transferring an acyl chain from a phospholipid (e.g. phosphatidylcholine) to reform cardiolipin.

## Steps
1. Hydrogen Ion + Glycerone phosphate + NADPH => NADP + Glycerol 3-phosphate
2. (2E)-Hexadecenoyl-CoA + Glycerol 3-phosphate => Coenzyme A + 1-palmitoylglycerol 3-phosphate; catalysed by Glycerol-3-phosphate O-acyltransferase (GPT2, SCT1)
3. Palmityl-CoA + 1-palmitoylglycerol 3-phosphate => Coenzyme A + PA(14:0/15:1(9Z)); catalysed by oleoyl-CoA: lysophosphatidate acyltransferase (LOA1, ALE1, TGL4, SLC1, TGL5)
4. Transport: PA(14:0/15:1(9Z)) [Mitochondrial Outer Membrane] => PA(14:0/15:1(9Z)) [Inner Membrane]; transporter: Ups1/Mdm35p heterodimer (UPS1, MDM35)
5. Transport: PA(14:0/15:1(9Z)) [Endoplasmic Reticulum] => PA(14:0/15:1(9Z)) [Mitochondrial Outer Membrane]; transporter: ERMES COMPLEX (MMM1, MDM12, MDM10, MDM34)
6. Cytidine triphosphate + PA(14:0/15:1(9Z)) + Hydrogen Ion => CDP-DG(14:0/15:1(9Z)) + Pyrophosphate; catalysed by Phosphatidate cytidylyltransferase (CDS1, TAM41); EC 2.7.7.41
7. CDP-DG(14:0/15:1(9Z)) + Glycerol 3-phosphate => Cytidine monophosphate + PGP(16:0/16:0) + Hydrogen Ion; catalysed by CDP-diacylglycerol--glycerol-3-phosphate 3-phosphatidyltransferase (PGS1); EC 2.7.8.5
8. Water + PGP(16:0/16:0) => PG(16:0/16:0) + Phosphate; catalysed by Phosphatidylglycerophosphatase GEP4, mitochondrial (GEP4); EC 3.1.3.27
9. CDP-DG(15:1(11Z)/16:1(11Z)) + PG(16:0/16:0) => Cytidine monophosphate + CL(14:0/15:1(9Z)/15:1(11Z)/16:1(11Z)) + Hydrogen Ion; catalysed by Cardiolipin synthase (CMP-forming) (CRD1); EC 2.7.8.41
10. CL(14:0/15:1(9Z)/15:1(11Z)/16:1(11Z)) => CL(14:0/15:1(9Z)/15:1(11Z)/16:1(11Z)) (the change is not specified)
11. CL(14:0/15:1(9Z)/15:1(11Z)/16:1(11Z)) => 1-MLCL(0:0/16:0/16:0/16:0); catalysed by lipase Cldp1 (CENPK1137D_3078)
12. 1-MLCL(0:0/16:0/16:0/16:0) => 2-MLCL(16:0/16:0/16:0/0:0)
13. 2-MLCL(16:0/16:0/16:0/0:0) => 2-MLCL(16:0/16:0/16:0/0:0) (the change is not specified)
14. 2-MLCL(16:0/16:0/16:0/0:0) => CL(14:0/15:1(9Z)/15:1(11Z)/16:1(11Z)); catalysed by transacylase Taz1p (CENPK1137D_1833)

## Proteins
Glycerol-3-phosphate O-acyltransferase 2 (GPT2, P36148); Glycerol-3-phosphate O-acyltransferase 1 (SCT1, P32784); acyl-CoA:lyso-phospholipid acyltransferase (ALE1, Q08548); Probable 1-acyl-sn-glycerol-3-phosphate acyltransferase (SLC1, P33333); Lipase 4 (TGL4, P36165); Lysophosphatidic acid:oleoyl-CoA acyltransferase 1 (LOA1, Q06508); Lipase 5 (TGL5, Q12043); CDP-diacylglycerol--glycerol-3-phosphate 3-phosphatidyltransferase (PGS1, P25578); Phosphatidate cytidylyltransferase, mitochondrial (TAM41, P53230); Phosphatidylglycerophosphatase GEP4, mitochondrial (GEP4, P38812); Protein UPS1, mitochondrial (UPS1, Q05776); Mitochondrial distribution and morphology protein 34 (MDM34, P53083); Phosphatidate cytidylyltransferase (CDS1, P38221); Mitochondrial distribution and morphology protein 35 (MDM35, O60200); Maintenance of mitochondrial morphology protein 1 (MMM1, P41800); Mitochondrial distribution and morphology protein 10 (MDM10, P18409); Mitochondrial distribution and morphology protein 12 (MDM12, Q92328); Cardiolipin synthase (CMP-forming) (CRD1, Q07560); lipase Cldp1 (CENPK1137D_3078, N1P9W4); transacylase Taz1p (CENPK1137D_1833, N1NWI7)

## Metabolites
(2E)-Hexadecenoyl-CoA; 1-MLCL(0:0/16:0/16:0/16:0); 1-palmitoylglycerol 3-phosphate; 2-MLCL(16:0/16:0/16:0/0:0); CDP-DG(14:0/15:1(9Z)); CDP-DG(15:1(11Z)/16:1(11Z)); CL(14:0/15:1(9Z)/15:1(11Z)/16:1(11Z)); Coenzyme A; Cytidine monophosphate; Cytidine triphosphate; Glycerol 3-phosphate; Glycerone phosphate; Hydrogen Ion; NADP; NADPH; PA(14:0/15:1(9Z)); PG(16:0/16:0); PGP(16:0/16:0); Palmityl-CoA; Phosphate; Pyrophosphate; Water

## References
PMID 8196651, PMID 7961476, PMID 15210723, PMID 7476212, PMID 8789261, PMID 9169874, PMID 11544256, PMID 8196765, PMID 24374639, PMID 7608137, PMID 1332308, PMID 8972579, PMID 8203164